Microbial metabolism in diverse environments - Bacillus freudenreichii (part 2 of 2)
KEGG pathway bfd01120
Organism: Bacillus freudenreichii (Prokaryotes > Bacteria > Bacilli > Bacillus)
Genes are placed on KEGG's reference pathway by orthology. The organism may not use every step.

[Further reactions]
3-Oxopropanoate <=> Acetyl-CoA. 3-Oxopropanoate + CoA + NADP+ <=> Acetyl-CoA + CO2 + NADPH + H+ (R00706, EC 1.2.1.18). Catalysed by malonate-semialdehyde dehydrogenase (acetylating) / methylmalonate-semialdehyde dehydrogenase: iolA.
Oxaloacetate <=> Phosphoenolpyruvate. ATP + Oxaloacetate <=> ADP + Phosphoenolpyruvate + CO2 (R00341, EC 4.1.1.49). Catalysed by phosphoenolpyruvate carboxykinase (ATP): pckA (NCTC4823_01230).
Sulfate <=> Adenylyl sulfate. ATP + Sulfate <=> Diphosphate + Adenylyl sulfate (R00529, EC 2.7.7.4). Catalysed by sulfate adenylyltransferase: sat (NCTC4823_02192).
Ectoine <=> N(alpha)-Acetyl-L-2,4-diaminobutyrate. Ectoine + H2O <=> N(alpha)-Acetyl-L-2,4-diaminobutyrate (R09800, EC 3.5.4.44). Catalysed by ectoine hydrolase: NCTC4823_03387, pepQ_2 (NCTC4823_03388), pepQ_3 (NCTC4823_03395).
Phthalate <=> cis-4,5-Dihydroxycyclohexa-1(6),2-diene-1,2-dicarboxylate. Phthalate + Oxygen + NADH + H+ <=> cis-4,5-Dihydroxycyclohexa-1(6),2-diene-1,2-dicarboxylate + NAD+ (R03630, EC 1.14.12.7). Catalysed by phthalate 4,5-dioxygenase: kshA_1 (NCTC4823_00630).
Acetaldehyde <=> Acetate. Acetaldehyde + NAD+ + H2O <=> Acetate + NADH + H+ (R00710, EC 1.2.1.3). Catalysed by aldehyde dehydrogenase (NAD+): calB (NCTC4823_00548), dhaS_2 (NCTC4823_02305), dhaS_3 (NCTC4823_03934).
Acetaldehyde <=> Acetate. Acetaldehyde + NADP+ + H2O <=> Acetate + NADPH + H+ (R00711, EC 1.2.1.-). Catalysed by aldehyde dehydrogenase: dhaS_1 (NCTC4823_00766), thcA (NCTC4823_01595).
Glycolate <=> Glyoxylate. Glycolate + NADP+ <=> Glyoxylate + NADPH + H+ (R00465, EC 1.1.1.79). Catalysed by glyoxylate/hydroxypyruvate/2-ketogluconate reductase: yvcT.
Glycolate <=> Glyoxylate. Glycolate + Oxygen <=> Glyoxylate + Hydrogen peroxide (R00475, EC 1.1.3.15). Catalysed by glycolate dehydrogenase FAD-linked subunit: NCTC4823_00850, NCTC4823_02691; glycolate dehydrogenase FAD-binding subunit: NCTC4823_02693; glycolate dehydrogenase iron-sulfur subunit: lutA_1 (NCTC4823_00851), lutA_2 (NCTC4823_02692).
Glycolate <=> Glyoxylate. Glycolate + Acceptor <=> Glyoxylate + Reduced acceptor (R00476, EC 1.1.99.14). Catalysed by glycolate dehydrogenase FAD-linked subunit: NCTC4823_00850, NCTC4823_02691; glycolate dehydrogenase FAD-binding subunit: NCTC4823_02693; glycolate dehydrogenase iron-sulfur subunit: lutA_1, lutA_2.
Glycolate <=> Glyoxylate. Glycolate + NAD+ <=> Glyoxylate + NADH + H+ (R00717, EC 1.1.1.26). Catalysed by glyoxylate reductase: ghrB_2.
Succinate <=> Succinyl-CoA. Succinyl-CoA + Acetate <=> Acetyl-CoA + Succinate (R10343, EC 2.8.3.18). Catalysed by succinyl-CoA:acetate CoA-transferase: scpC (NCTC4823_00272).
(S)-Malate <=> Glyoxylate. (S)-Malate + CoA <=> Acetyl-CoA + H2O + Glyoxylate (R00472, EC 2.3.3.9). Catalysed by malate synthase: aceB (NCTC4823_02875).
Pyruvate <=> Phosphoenolpyruvate. ATP + Pyruvate <=> ADP + Phosphoenolpyruvate (R00200, EC 2.7.1.40). Catalysed by pyruvate kinase: pyk (NCTC4823_01366), pykA (NCTC4823_02230).
Pyruvate <=> Acetyl-CoA. Pyruvate + CoA + NAD+ <=> Acetyl-CoA + CO2 + NADH + H+ (R00209, EC 1.2.1.104). Catalysed by pyruvate dehydrogenase E1 component subunit alpha: pdhA_1 (NCTC4823_02638); pyruvate dehydrogenase E1 component subunit beta: pdhB_1 (NCTC4823_02637); dihydrolipoyl dehydrogenase: bfmbC (NCTC4823_01911), pdhD (NCTC4823_02635); pyruvate dehydrogenase E2 component (dihydrolipoyllysine-residue acetyltransferase): pdhC_2 (NCTC4823_02636), acoC (NCTC4823_02922), pdhC_4 (NCTC4823_03625).
Succinate semialdehyde <=> Succinate. Succinate semialdehyde + NAD+ + H2O <=> Succinate + NADH + H+ (R00713, EC 1.2.1.16). Catalysed by succinate-semialdehyde dehydrogenase / glutarate-semialdehyde dehydrogenase: gabD_1, gabD_2, gabD_3.
Succinate semialdehyde <=> Succinate. Succinate semialdehyde + NADP+ + H2O <=> Succinate + NADPH + H+ (R00714, EC 1.2.1.16, 1.2.1.79). Catalysed by succinate-semialdehyde dehydrogenase / glutarate-semialdehyde dehydrogenase: gabD_1, gabD_2, gabD_3.
(S)-3-Hydroxybutanoyl-CoA <=> Acetoacetyl-CoA. (S)-3-Hydroxybutanoyl-CoA + NADP+ <=> Acetoacetyl-CoA + NADPH + H+ (R01976, EC 1.1.1.157). Catalysed by 3-hydroxybutyryl-CoA dehydrogenase: hbd, paaH_1, paaH_2, paaH_3.
4-Methylcatechol <=> 3-Methyl-cis,cis-hexadienedioate. 4-Methylcatechol + Oxygen <=> 3-Methyl-cis,cis-hexadienedioate (R05299, EC 1.13.11.1). Catalysed by catechol 1,2-dioxygenase: clcA_1, clcA_2, clcA_3.
3-Methyl-cis,cis-hexadienedioate <=> 3-Methylmuconolactone (R09229, EC 5.5.1.1). Catalysed by muconate cycloisomerase: catB_1, ykfB_1, catB_2.
L-Glutamate <=> 2-Oxoglutarate. L-Glutamate + NAD+ + H2O <=> 2-Oxoglutarate + Ammonia + NADH + H+ (R00243, EC 1.4.1.2, 1.4.1.3). Catalysed by glutamate dehydrogenase: gluD_1 (NCTC4823_01125); glutamate dehydrogenase (NAD(P)+): gluD_2.
2-Oxoglutarate <=> Succinyl-CoA. 2-Oxoglutarate + CoA + NAD+ <=> Succinyl-CoA + CO2 + NADH + H+ (R08549, EC 1.2.1.105). Catalysed by 2-oxoglutarate dehydrogenase E1 component: odhA (NCTC4823_02310); dihydrolipoyl dehydrogenase: bfmbC, pdhD; 2-oxoglutarate dehydrogenase E2 component (dihydrolipoamide succinyltransferase): odhB (NCTC4823_02309).
4-Aminobutanoate <=> Succinate semialdehyde. 4-Aminobutanoate + 2-Oxoglutarate <=> Succinate semialdehyde + L-Glutamate (R01648, EC 2.6.1.19). Catalysed by 4-aminobutyrate aminotransferase / (S)-3-amino-2-methylpropionate transaminase / 5-aminovalerate transaminase: puuE.
L-Glutamyl-tRNA(Glu) <=> (S)-4-Amino-5-oxopentanoate. L-Glutamyl-tRNA(Glu) + NADPH + H+ <=> (S)-4-Amino-5-oxopentanoate + tRNA(Glu) + NADP+ (R04109, EC 1.2.1.70). Catalysed by glutamyl-tRNA reductase: hemA_1 (NCTC4823_00917), hemA_2 (NCTC4823_01490).
(S)-4-Amino-5-oxopentanoate <=> 5-Aminolevulinate. 5-Aminolevulinate <=> (S)-4-Amino-5-oxopentanoate (R02272, EC 5.4.3.8). Catalysed by glutamate-1-semialdehyde 2,1-aminomutase: hemL_1 (NCTC4823_00098), hemL_2 (NCTC4823_00280), hemL_3 (NCTC4823_01495).
5-Aminolevulinate <=> Porphobilinogen. 2 5-Aminolevulinate <=> Porphobilinogen + 2 H2O (R00036, EC 4.2.1.24). Catalysed by porphobilinogen synthase: hemB (NCTC4823_01494).
Porphobilinogen <=> Hydroxymethylbilane. 4 Porphobilinogen + H2O <=> Hydroxymethylbilane + 4 Ammonia (R00084, EC 2.5.1.61). Catalysed by hydroxymethylbilane synthase: hemC (NCTC4823_01492).
Hydroxymethylbilane <=> Uroporphyrinogen III. Hydroxymethylbilane <=> Uroporphyrinogen III + H2O (R03165, EC 4.2.1.75). Catalysed by uroporphyrinogen-III synthase: NCTC4823_01493.
Isocitrate <=> Glyoxylate. Isocitrate <=> Succinate + Glyoxylate (R00479, EC 4.1.3.1). Catalysed by isocitrate/methylisocitrate lyase: aceA.
3-Phospho-D-glycerate <=> 3-Phosphonooxypyruvate. 3-Phospho-D-glycerate + NAD+ <=> 3-Phosphonooxypyruvate + NADH + H+ (R01513, EC 1.1.1.95). Catalysed by D-3-phosphoglycerate dehydrogenase / 2-oxoglutarate reductase: serA_1 (NCTC4823_00835), serA_2 (NCTC4823_03098), hprA (NCTC4823_03806).
Glycerone phosphate <=> Methylglyoxal. Glycerone phosphate <=> Methylglyoxal + Orthophosphate (R01016, EC 4.2.3.3). Catalysed by methylglyoxal synthase: mgsA (NCTC4823_03094).
D-Ribose 5-phosphate <=> 5-Phospho-alpha-D-ribose 1-diphosphate. ATP + D-Ribose 5-phosphate <=> AMP + 5-Phospho-alpha-D-ribose 1-diphosphate (R01049, EC 2.7.6.1). Catalysed by ribose-phosphate pyrophosphokinase: prs (NCTC4823_04163).
Glutaryl-CoA <=> Glutaconyl-1-CoA. Glutaryl-CoA + Acceptor <=> Glutaconyl-1-CoA + Reduced acceptor (R05579, EC 1.3.99.32). Catalysed by glutaryl-CoA dehydrogenase (non-decarboxylating): NCTC4823_01481.
D-Lysine <=> 6-Amino-2-oxohexanoate. D-Lysine + 2-Oxo acid <=> 6-Amino-2-oxohexanoate + D-Amino acid (R02851, EC 2.6.1.21). Catalysed by D-alanine transaminase: dat_1 (NCTC4823_01255).
L-Serine <=> O-Acetyl-L-serine. L-Serine + Acetyl-CoA <=> O-Acetyl-L-serine + CoA (R00586, EC 2.3.1.30). Catalysed by serine O-acetyltransferase: cysE (NCTC4823_04118).
Hydrogen sulfide + O-Acetyl-L-serine <=> Acetate + L-Cysteine. O-Acetyl-L-serine + Hydrogen sulfide <=> L-Cysteine + Acetate (R00897, EC 2.5.1.47). Catalysed by cysteine synthase: ytkP (NCTC4823_02267), cysK (NCTC4823_04139).
L-Serine <=> 5,10-Methylenetetrahydromethanopterin. L-Serine + 5,6,7,8-Tetrahydromethanopterin <=> 5,10-Methylenetetrahydromethanopterin + Glycine + H2O (R09099, EC 2.1.2.1). Catalysed by glycine hydroxymethyltransferase: glyA_1, glyA_2.
2-Phospho-D-glycerate <=> 3-Phospho-D-glycerate (R01518, EC 5.4.2.12). Catalysed by 2,3-bisphosphoglycerate-independent phosphoglycerate mutase: gpmI (NCTC4823_01019).
alpha-D-Glucose 6-phosphate <=> beta-D-Fructose 6-phosphate (R02740, EC 5.3.1.9). Catalysed by glucose-6-phosphate isomerase: pgiB_1, pgi, pgiB_2.
4-Hydroxybenzoate <=> Phenol. 4-Hydroxybenzoate <=> Phenol + CO2 (R01238, EC 4.1.1.61). Catalysed by flavin prenyltransferase: bsdB (NCTC4823_00755), pad1 (NCTC4823_01183).
Formate <=> CO2. Formate + NAD+ <=> H+ + CO2 + NADH (R00519, EC 1.17.1.9). Catalysed by formate dehydrogenase major subunit: NCTC4823_01028.
4-Nitrophenol <=> 4-Nitrocatechol. 4-Nitrophenol + Oxygen + NADH + H+ <=> 4-Nitrocatechol + NAD+ + H2O (R03023, EC 1.14.13.29). Catalysed by 4-nitrophenol 2-monooxygenase / 4-nitrocatechol 4-monooxygenase, reductase component: hsaB_4 (NCTC4823_01205).
2,3-Dihydroxytoluene <=> 2-Hydroxy-6-keto-2,4-heptadienoate. 2,3-Dihydroxytoluene + Oxygen <=> 2-Hydroxy-6-keto-2,4-heptadienoate (R04089, EC 1.13.11.2). Catalysed by catechol 2,3-dioxygenase: catE.
Formaldehyde <=> Formate. Formaldehyde + NAD+ + H2O <=> Formate + NADH + H+ (R00604, EC 1.2.1.46). Catalysed by glutathione-independent formaldehyde dehydrogenase: yycR (NCTC4823_00188).
S-(Hydroxymethyl)glutathione <=> S-Formylglutathione. S-(Hydroxymethyl)glutathione + NAD+ <=> S-Formylglutathione + NADH + H+ (R06983, EC 1.1.1.284). Catalysed by S-(hydroxymethyl)glutathione dehydrogenase / alcohol dehydrogenase: adhB_2 (NCTC4823_03045).
Methylamine <=> N-Methyl-L-glutamate. Methylamine + L-Glutamate <=> Ammonia + N-Methyl-L-glutamate (R01586, EC 2.1.1.21). Catalysed by methylamine---glutamate N-methyltransferase subunit C: gltB (NCTC4823_03913).
D-Gluconic acid <=> 2-Keto-D-gluconic acid. D-Gluconic acid + NADP+ <=> 2-Keto-D-gluconic acid + NADPH + H+ (R01739, EC 1.1.1.215). Catalysed by glyoxylate/hydroxypyruvate/2-ketogluconate reductase: yvcT.
D-Gluconic acid <=> 2-Keto-D-gluconic acid. D-Gluconic acid + FAD <=> 2-Keto-D-gluconic acid + FADH2 (R01741, EC 1.1.99.3). Catalysed by gluconate 2-dehydrogenase alpha chain: NCTC4823_02883; gluconate 2-dehydrogenase gamma chain: NCTC4823_02884.
L-Aspartate 4-semialdehyde <=> (2S,4S)-4-Hydroxy-2,3,4,5-tetrahydrodipicolinate. L-Aspartate 4-semialdehyde + Pyruvate <=> (2S,4S)-4-Hydroxy-2,3,4,5-tetrahydrodipicolinate + H2O (R10147, EC 4.3.3.7). Catalysed by 4-hydroxy-tetrahydrodipicolinate synthase: dapA_1 (NCTC4823_02432), dapA_2 (NCTC4823_03861).
5-Hydroxyectoine <=> (2S,3S)-2-Acetamido-3-hydroxy-4-aminobutyrate. 5-Hydroxyectoine + H2O <=> (2S,3S)-2-Acetamido-3-hydroxy-4-aminobutyrate (R13638, EC 3.5.4.44). Catalysed by ectoine hydrolase: NCTC4823_03387, pepQ_2, pepQ_3.
3-Hydroxypimeloyl-CoA <=> 3-Oxopimeloyl-CoA. 3-Hydroxypimeloyl-CoA + NAD+ <=> 3-Oxopimeloyl-CoA + NADH + H+ (R05305, EC 1.1.1.35). Catalysed by 3-hydroxyacyl-CoA dehydrogenase: NCTC4823_01056.
3-Oxopimeloyl-CoA <=> Glutaryl-CoA. 3-Oxopimeloyl-CoA + CoA <=> Glutaryl-CoA + Acetyl-CoA (R05586, EC 2.3.1.16). Catalysed by acetyl-CoA acyltransferase: fadA_1, fadA_2.
Xanthine <=> Urate. Xanthine + NAD+ + H2O <=> Urate + NADH + H+ (R02103, EC 1.17.1.4). Catalysed by xanthine dehydrogenase molybdenum-binding subunit: ndhL (NCTC4823_02358).
(S)-Allantoin <=> Allantoate. (S)-Allantoin + H2O <=> Allantoate (R02425, EC 3.5.2.5). Catalysed by allantoinase: lhyD (NCTC4823_01181).
Urea <=> HCO3- + Ammonia. Urea + 2 H2O <=> HCO3- + 2 Ammonia (R13420, EC 3.5.1.5). Catalysed by urease subunit alpha: ureC (NCTC4823_03949); urease subunit beta: ureB (NCTC4823_03948); urease subunit gamma: ureA (NCTC4823_03947).
Ammonia <=> L-Glutamine. ATP + L-Glutamate + Ammonia <=> ADP + Orthophosphate + L-Glutamine (R00253, EC 6.3.1.2). Catalysed by glutamine synthetase: glnA_1 (NCTC4823_00581), glnA_2 (NCTC4823_02377).
Allantoate <=> (S)-Ureidoglycine. Allantoate + H2O <=> (S)-Ureidoglycine + Ammonia + CO2 (R02423, EC 3.5.3.9). Catalysed by allantoate deiminase: amaB_2 (NCTC4823_01210).
Acrylic acid <=> Acrylamide. Acrylic acid + Ammonia <=> Acrylamide + H2O (R05551, EC 3.5.1.4). Catalysed by amidase: gatA_6 (NCTC4823_03039).
3'-Phosphoadenylyl sulfate <=> Adenylyl sulfate. 3'-Phosphoadenylyl sulfate + H2O <=> Adenylyl sulfate + Orthophosphate (R00508, EC 3.1.3.7). Catalysed by bifunctional oligoribonuclease and PAP phosphatase NrnA: nrnA (NCTC4823_01358).
Sulfite <=> Sulfate. Sulfite + H2O + 2 Ferricytochrome c <=> Sulfate + 2 Ferrocytochrome c + 2 H+ (R00528, EC 1.8.2.1). Catalysed by sulfite dehydrogenase (cytochrome) subunit A: NCTC4823_00058.
O-Succinyl-L-homoserine + Hydrogen sulfide <=> L-Homocysteine + Succinate (R01288, EC 2.5.1.48). Catalysed by cystathionine gamma-synthase: metC (NCTC4823_02000), metB (NCTC4823_03282).
Hydrogen sulfide <=> Polysulfide. n Hydrogen sulfide + n Quinone <=> Polysulfide + n Hydroquinone (R10152, EC 1.8.5.4). Catalysed by sulfide:quinone oxidoreductase: fccB (NCTC4823_02253).
Thiosulfate <=> Sulfite. Thiosulfate + Cyanide ion <=> Sulfite + Thiocyanate (R01931, EC 2.8.1.1). Catalysed by thiosulfate/3-mercaptopyruvate sulfurtransferase: sseA (NCTC4823_02085).
D-Glucose 1-phosphate <=> UDP-glucose. UTP + D-Glucose 1-phosphate <=> Diphosphate + UDP-glucose (R00289, EC 2.7.7.9). Catalysed by UTP--glucose-1-phosphate uridylyltransferase: gtaB (NCTC4823_03188).
Ethanol <=> Acetaldehyde. Ethanol + NAD+ <=> Acetaldehyde + NADH + H+ (R00754, EC 1.1.1.1). Catalysed by S-(hydroxymethyl)glutathione dehydrogenase / alcohol dehydrogenase: adhB_2.
D-Fructose 1-phosphate <=> Glycerone phosphate. D-Fructose 1-phosphate <=> Glycerone phosphate + D-Glyceraldehyde (R02568, EC 4.1.2.13). Catalysed by fructose-bisphosphate aldolase, class II: fbaA.
D-Glucose 1-phosphate <=> alpha-D-Glucose 6-phosphate (R00959, EC 5.4.2.2). Catalysed by phosphoglucomutase: pgcA (NCTC4823_03755).
Butanal <=> Butanoyl-CoA. Butanal + CoA + NAD+ <=> Butanoyl-CoA + NADH + H+ (R01172, EC 1.2.1.10). Catalysed by acetaldehyde dehydrogenase: mhpF.
Butanoyl-CoA <=> Crotonoyl-CoA. Butanoyl-CoA + FAD <=> FADH2 + Crotonoyl-CoA (R01175, EC 1.3.8.1). Catalysed by butyryl-CoA dehydrogenase: NCTC4823_00416.
Pyridoxamine <=> Pyridoxal. Pyridoxamine + H2O + Oxygen <=> Pyridoxal + Ammonia + Hydrogen peroxide (R01710, EC 1.4.3.5). Catalysed by pyridoxamine 5'-phosphate oxidase: pdxH (NCTC4823_01589).
Pyridoxine <=> Pyridoxal. Pyridoxine + Oxygen <=> Pyridoxal + Hydrogen peroxide (R01711, EC 1.4.3.5). Catalysed by pyridoxamine 5'-phosphate oxidase: pdxH.
L-Homoserine <=> O-Phospho-L-homoserine. ATP + L-Homoserine <=> ADP + O-Phospho-L-homoserine (R01771, EC 2.7.1.39). Catalysed by homoserine kinase: thrB (NCTC4823_03080).
O-Phospho-L-homoserine <=> L-Threonine. O-Phospho-L-homoserine + H2O <=> L-Threonine + Orthophosphate (R01466, EC 4.2.3.1). Catalysed by threonine synthase: thrC_1 (NCTC4823_00335), thrC_2 (NCTC4823_03079).
L-Threonine <=> Glycine. L-Threonine <=> Glycine + Acetaldehyde (R00751, EC 4.1.2.48). Catalysed by threonine aldolase: ltaA (NCTC4823_03532).
L-Homoserine <=> L-Aspartate 4-semialdehyde. L-Homoserine + NAD+ <=> L-Aspartate 4-semialdehyde + NADH + H+ (R01773, EC 1.1.1.3). Catalysed by homoserine dehydrogenase: hom (NCTC4823_03078).
L-Homoserine <=> L-Aspartate 4-semialdehyde. L-Homoserine + NADP+ <=> L-Aspartate 4-semialdehyde + NADPH + H+ (R01775, EC 1.1.1.3). Catalysed by homoserine dehydrogenase: hom.
L-Homoserine <=> O-Succinyl-L-homoserine. Succinyl-CoA + L-Homoserine <=> CoA + O-Succinyl-L-homoserine (R01777, EC 2.3.1.46). Catalysed by homoserine O-succinyltransferase/O-acetyltransferase: metA (NCTC4823_02263).
4-Hydroxyphenylacetate <=> 3,4-Dihydroxyphenylacetate. 4-Hydroxyphenylacetate + Oxygen + NADH + H+ <=> 3,4-Dihydroxyphenylacetate + NAD+ + H2O (R02698, EC 1.14.14.9). Catalysed by 4-hydroxyphenylacetate 3-monooxygenase: hpaB (NCTC4823_00810), NCTC4823_01206, yoaI (NCTC4823_02215), NCTC4823_03859; anthranilate 3-monooxygenase (FAD) / 4-hydroxyphenylacetate 3-monooxygenase: NCTC4823_00762, NCTC4823_00782.
N-Succinyl-LL-2,6-diaminoheptanedioate <=> LL-2,6-Diaminoheptanedioate. N-Succinyl-LL-2,6-diaminoheptanedioate + H2O <=> Succinate + LL-2,6-Diaminoheptanedioate (R02734, EC 3.5.1.18). Catalysed by succinyl-diaminopimelate desuccinylase: dapE_1 (NCTC4823_01194), NCTC4823_01254.
meso-2,6-Diaminoheptanedioate <=> L-Lysine. meso-2,6-Diaminoheptanedioate <=> L-Lysine + CO2 (R00451, EC 4.1.1.20). Catalysed by diaminopimelate decarboxylase: lysA (NCTC4823_01971).
2-Carboxy-2,5-dihydro-5-oxofuran-2-acetate <=> 2-Oxo-2,3-dihydrofuran-5-acetate. 2-Carboxy-2,5-dihydro-5-oxofuran-2-acetate <=> 2-Oxo-2,3-dihydrofuran-5-acetate + CO2 (R03470, EC 4.1.1.44). Catalysed by 4-carboxymuconolactone decarboxylase: NCTC4823_01556.
D-Allose 6-phosphate <=> D-Allulose 6-phosphate (R09030, EC 5.3.1.6). Catalysed by ribose 5-phosphate isomerase B: rpiB.
3-Hydroxy-3-(4-methylpent-3-en-1-yl)glutaryl-CoA <=> 7-Methyl-3-oxo-6-octenoyl-CoA. 3-Hydroxy-3-(4-methylpent-3-en-1-yl)glutaryl-CoA <=> 7-Methyl-3-oxo-6-octenoyl-CoA + Acetate (R08090, EC 4.1.3.4). Catalysed by hydroxymethylglutaryl-CoA lyase: yngG_1 (NCTC4823_00519), yngG_2 (NCTC4823_01941).
7-Methyl-3-oxo-6-octenoyl-CoA <=> 5-Methylhex-4-enoyl-CoA + Acetyl-CoA. 7-Methyl-3-oxo-6-octenoyl-CoA + CoA <=> 5-Methylhex-4-enoyl-CoA + Acetyl-CoA (R08091, EC 2.3.1.16). Catalysed by acetyl-CoA acyltransferase: fadA_1, fadA_2.
(2E)-5-Methylhexa-2,4-dienoyl-CoA <=> 3-Hydroxy-5-methylhex-4-enoyl-CoA. (2E)-5-Methylhexa-2,4-dienoyl-CoA + H2O <=> 3-Hydroxy-5-methylhex-4-enoyl-CoA (R08093, EC 4.2.1.17). Catalysed by enoyl-CoA hydratase: phaA.
5-Methyl-3-oxo-4-hexenoyl-CoA <=> 3-Methylcrotonyl-CoA. 5-Methyl-3-oxo-4-hexenoyl-CoA + CoA <=> 3-Methylcrotonyl-CoA + Acetyl-CoA (R08095, EC 2.3.1.16). Catalysed by acetyl-CoA acyltransferase: fadA_1, fadA_2.
2,3,4,5-Tetrahydrodipicolinate <=> (2S,4S)-4-Hydroxy-2,3,4,5-tetrahydrodipicolinate. 2,3,4,5-Tetrahydrodipicolinate + NAD+ + H2O <=> (2S,4S)-4-Hydroxy-2,3,4,5-tetrahydrodipicolinate + NADH + H+ (R04198, EC 1.17.1.8). Catalysed by 4-hydroxy-tetrahydrodipicolinate reductase: dapB (NCTC4823_02047).
2,3,4,5-Tetrahydrodipicolinate <=> (2S,4S)-4-Hydroxy-2,3,4,5-tetrahydrodipicolinate. 2,3,4,5-Tetrahydrodipicolinate + NADP+ + H2O <=> (2S,4S)-4-Hydroxy-2,3,4,5-tetrahydrodipicolinate + NADPH + H+ (R04199, EC 1.17.1.8). Catalysed by 4-hydroxy-tetrahydrodipicolinate reductase: dapB.
3-Chloro-cis,cis-muconate <=> Protoanemonin. 3-Chloro-cis,cis-muconate <=> Protoanemonin + Hydrochloric acid + CO2 (R05390, EC 5.5.1.1). Catalysed by muconate cycloisomerase: catB_1, ykfB_1, catB_2.
N-Succinyl-LL-2,6-diaminoheptanedioate <=> N-Succinyl-2-L-amino-6-oxoheptanedioate. N-Succinyl-LL-2,6-diaminoheptanedioate + 2-Oxoglutarate <=> N-Succinyl-2-L-amino-6-oxoheptanedioate + L-Glutamate (R04475, EC 2.6.1.17). Catalysed by acetylornithine/N-succinyldiaminopimelate aminotransferase: argD (NCTC4823_02183).
3-Sulfocatechol <=> 2-Hydroxymuconate. 3-Sulfocatechol + Oxygen + H2O <=> 2-Hydroxymuconate + Sulfite (R07795, EC 1.13.11.2). Catalysed by catechol 2,3-dioxygenase: catE.
Chloroacetaldehyde <=> Chloroacetic acid. Chloroacetaldehyde + NAD+ + H2O <=> Chloroacetic acid + NADH + H+ (R05286, EC 1.2.1.3). Catalysed by aldehyde dehydrogenase (NAD+): calB, dhaS_2, dhaS_3.
Chloroacetic acid <=> Glycolate. Chloroacetic acid + H2O <=> Glycolate + Hydrochloric acid (R05287, EC 3.8.1.2). Catalysed by 2-haloacid dehalogenase: yfnB_2 (NCTC4823_03144).
4-Methylmuconolactone <=> 3-Methyl-cis,cis-hexadienedioate (R05300, EC 5.5.1.1). Catalysed by muconate cycloisomerase: catB_1, ykfB_1, catB_2.
trans-3-Chloro-2-propene-1-ol <=> trans-3-Chloroallyl aldehyde. trans-3-Chloro-2-propene-1-ol + NAD+ <=> trans-3-Chloroallyl aldehyde + NADH + H+ (R05233, EC 1.1.1.1). Catalysed by S-(hydroxymethyl)glutathione dehydrogenase / alcohol dehydrogenase: adhB_2.
trans-3-Chloroallyl aldehyde <=> trans-3-Chloroacrylic acid. trans-3-Chloroallyl aldehyde + H2O <=> trans-3-Chloroacrylic acid + 2 H+ (R05237, EC 1.2.1.3). Catalysed by aldehyde dehydrogenase (NAD+): calB, dhaS_2, dhaS_3.
cis-3-Chloro-2-propene-1-ol <=> cis-3-Chloroallyl aldehyde. cis-3-Chloro-2-propene-1-ol + NAD+ <=> cis-3-Chloroallyl aldehyde + NADH + H+ (R05234, EC 1.1.1.1). Catalysed by S-(hydroxymethyl)glutathione dehydrogenase / alcohol dehydrogenase: adhB_2.
cis-3-Chloroallyl aldehyde <=> cis-3-Chloroacrylic acid. cis-3-Chloroallyl aldehyde + H2O <=> cis-3-Chloroacrylic acid + 2 H+ (R05238, EC 1.2.1.3). Catalysed by aldehyde dehydrogenase (NAD+): calB, dhaS_2, dhaS_3.
3-Vinylcatechol <=> 2-Hydroxy-6-oxoocta-2,4,7-trienoate. 3-Vinylcatechol + Oxygen <=> 2-Hydroxy-6-oxoocta-2,4,7-trienoate (R05404, EC 1.13.11.2). Catalysed by catechol 2,3-dioxygenase: catE.
Benzoylacetyl-CoA <=> Benzoyl-CoA. Benzoylacetyl-CoA + CoA <=> Benzoyl-CoA + Acetyl-CoA (R05506, EC 2.3.1.16). Catalysed by acetyl-CoA acyltransferase: fadA_1, fadA_2.
Phenylpropanoate <=> cis-3-(Carboxy-ethyl)-3,5-cyclo-hexadiene-1,2-diol. Phenylpropanoate + Oxygen + NADH + H+ <=> cis-3-(Carboxy-ethyl)-3,5-cyclo-hexadiene-1,2-diol + NAD+ (R06782, EC 1.14.12.19). Catalysed by 3-phenylpropionate/trans-cinnamate dioxygenase ferredoxin reductase component: nasD.
4-Chlorocatechol <=> 3-Chloro-cis,cis-muconate. 4-Chlorocatechol + Oxygen <=> 3-Chloro-cis,cis-muconate (R04258, EC 1.13.11.1). Catalysed by catechol 1,2-dioxygenase: clcA_1, clcA_2, clcA_3.
4-Chlorocatechol <=> 5-Chloro-2-hydroxymuconic semialdehyde. 4-Chlorocatechol + Oxygen <=> 5-Chloro-2-hydroxymuconic semialdehyde (R05406, EC 1.13.11.2). Catalysed by catechol 2,3-dioxygenase: catE.
Ferulate <=> Feruloyl-CoA. Ferulate + CoA + ATP <=> Feruloyl-CoA + Products of ATP breakdown (R05744, EC 6.2.1.34). Catalysed by trans-feruloyl-CoA synthase: fadD_4 (NCTC4823_02208).
1-Hydroxymethylnaphthalene <=> 1-Naphthaldehyde. 1-Hydroxymethylnaphthalene + NAD+ <=> 1-Naphthaldehyde + NADH + H+ (R06917, EC 1.1.1.1). Catalysed by S-(hydroxymethyl)glutathione dehydrogenase / alcohol dehydrogenase: adhB_2.
(2-Naphthyl)methanol <=> 2-Naphthaldehyde. (2-Naphthyl)methanol + NAD+ <=> 2-Naphthaldehyde + NADH + H+ (R06927, EC 1.1.1.1). Catalysed by S-(hydroxymethyl)glutathione dehydrogenase / alcohol dehydrogenase: adhB_2.
2-Phenylacetamide <=> Phenylacetic acid. 2-Phenylacetamide + H2O <=> Phenylacetic acid + Ammonia (R02540, EC 3.5.1.4). Catalysed by amidase: gatA_6.
3-Hydroxy-5-oxohexanoate <=> 3-Hydroxy-5-oxohexanoyl-CoA. 3-Hydroxy-5-oxohexanoate + Acetyl-CoA <=> 3-Hydroxy-5-oxohexanoyl-CoA + Acetate (R07832, EC 2.8.3.8). Catalysed by acetate CoA/acetoacetate CoA-transferase alpha subunit: atoD (NCTC4823_00160); acetate CoA/acetoacetate CoA-transferase beta subunit: scoB_1 (NCTC4823_00159).
Benzamide <=> Benzoate. Benzamide + H2O <=> Benzoate + Ammonia (R05590, EC 3.5.1.4). Catalysed by amidase: gatA_6.
3-Fluorocatechol <=> 2-Fluoro-cis,cis-muconate. 3-Fluorocatechol + Oxygen <=> 2-Fluoro-cis,cis-muconate (R08114, EC 1.13.11.1). Catalysed by catechol 1,2-dioxygenase: clcA_1, clcA_2, clcA_3.
4-Fluorocatechol <=> 3-Fluoro-cis,cis-muconate. 4-Fluorocatechol + Oxygen <=> 3-Fluoro-cis,cis-muconate (R08115, EC 1.13.11.1). Catalysed by catechol 1,2-dioxygenase: clcA_1, clcA_2, clcA_3.
3-Fluoro-cis,cis-muconate <=> 4-Fluoromuconolactone (R08116, EC 5.5.1.1). Catalysed by muconate cycloisomerase: catB_1, ykfB_1, catB_2.
Tetrachlorocatechol <=> Tetrachloro-cis,cis-muconate. Tetrachlorocatechol + Oxygen <=> Tetrachloro-cis,cis-muconate (R09134, EC 1.13.11.1). Catalysed by catechol 1,2-dioxygenase: clcA_1, clcA_2, clcA_3.
scyllo-Inositol <=> 2,4,6/3,5-Pentahydroxycyclohexanone. scyllo-Inositol + NADP+ <=> 2,4,6/3,5-Pentahydroxycyclohexanone + NADPH + H+ (R09954, EC 1.1.1.-). Catalysed by scyllo-inositol 2-dehydrogenase (NADP+): afr (NCTC4823_01219), ycjS (NCTC4823_03799).
Methanesulfonic acid <=> Sulfite. Methanesulfonic acid + Reduced FMN + Oxygen <=> FMN + Sulfite + H2O + Formaldehyde (R10206, EC 1.14.14.34, 1.14.14.5). Catalysed by FMN reductase: ssuE (NCTC4823_03562).
3,24-Dioxocholest-4-en-26-oyl-CoA <=> 3-Oxochol-4-en-24-oyl-CoA. 3,24-Dioxocholest-4-en-26-oyl-CoA + CoA <=> 3-Oxochol-4-en-24-oyl-CoA + Propanoyl-CoA (R13467, EC 2.3.1.16). Catalysed by acetyl-CoA acyltransferase: fadA_1, fadA_2.
3,22-Dioxochol-4-en-24-oyl-CoA <=> 3-Oxopregnene-20-carboxyl-CoA. 3,22-Dioxochol-4-en-24-oyl-CoA + CoA <=> 3-Oxopregnene-20-carboxyl-CoA + Acetyl-CoA (R13471, EC 2.3.1.16). Catalysed by acetyl-CoA acyltransferase: fadA_1, fadA_2.
3-[(3aS,4S,5R,7aS)-5-Hydroxy-7a-methyl-1-oxooctahydro-1H-inden-4-yl]-3-oxopropanoyl-CoA <=> (3aS,4S,5R,7aS)-5-Hydroxy-7a-methyl-1-oxooctahydro-1H-indene-4-carboxyl-CoA + Acetyl-CoA. 3-[(3aS,4S,5R,7aS)-5-Hydroxy-7a-methyl-1-oxooctahydro-1H-inden-4-yl]-3-oxopropanoyl-CoA + CoA <=> (3aS,4S,5R,7aS)-5-Hydroxy-7a-methyl-1-oxooctahydro-1H-indene-4-carboxyl-CoA + Acetyl-CoA (R13479, EC 2.3.1.16). Catalysed by acetyl-CoA acyltransferase: fadA_1, fadA_2.
9-Carboxy-6-methyl-3,7-dioxononanoyl-CoA <=> 7-Carboxy-4-methyl-5-oxoheptanoyl-CoA. 9-Carboxy-6-methyl-3,7-dioxononanoyl-CoA + CoA <=> 7-Carboxy-4-methyl-5-oxoheptanoyl-CoA + Acetyl-CoA (R13483, EC 2.3.1.16). Catalysed by acetyl-CoA acyltransferase: fadA_1, fadA_2.
Guanidine <=> Carboxyguanidine. ATP + Guanidine + HCO3- <=> ADP + Orthophosphate + Carboxyguanidine (R13626, EC 6.3.4.26). Catalysed by urea/guanidine carboxylase: kipI_2 (NCTC4823_03365), kipI_3 (NCTC4823_03417), kipI_4 (NCTC4823_03431).

[Modules complete in this genome]
Ectoine biosynthesis, aspartate => ectoine (M00033)
Formaldehyde assimilation, ribulose monophosphate pathway (M00345)
Pentose phosphate pathway, non-oxidative phase, fructose-6P => ribose-5P (M00007)
Catechol meta-cleavage, catechol => acetyl-CoA / 4-methylcatechol => propanoyl-CoA (M00569)
Phosphate acetyltransferase-acetate kinase pathway, acetyl-CoA => acetate (M00579)
